Tetrahydrobiopterin metabolism in Salmonella enterica subsp enterica serovar Agona str 19 F 03
Subsystem of AGORA2 Salmonella enterica subsp enterica serovar Agona str 19 F 03, a genome-scale metabolic model of Salmonella enterica subsp enterica serovar Agona str 19 F 03, version 2.01. It holds 3 reactions and 2 genes.

reaction | equation | compartment | EC | gene rule | PMID
6, 7-Dihydropteridine Reductase | 6,7-dihydrobiopterin + H+ + NADH → NAD+ + 5,6,7,8-tetrahydrobiopterin | cytosol | 1.5.1.34 | SA19_RS15150 | -
GTP Cyclohydrolase I | GTP + H2O → 7,8-dihydroneopterin 3-triphosphate(4-) + Formate + H+ | cytosol | 3.5.4.16 | 1265668.3.4260_1.peg | -
NADPH:6, 7-Dihydropteridine Oxidoreductase Ec:1.5.1.34 | 6,7-dihydrobiopterin + H+ + NADPH → NADP+ + 5,6,7,8-tetrahydrobiopterin | cytosol | - | SA19_RS15150 | -